A KEGG organism pathway
Organism: Rhodoferax mekongensis (Prokaryotes > Bacteria > Betaproteobacteria > Rhodoferax)
Genes are placed on KEGG's reference pathway by orthology. The organism may not use every step.

[Reaction sequence 1]
Step 1: D-Fructose 6-phosphate => D-Glucosamine 6-phosphate. L-Glutamine + D-Fructose 6-phosphate <=> L-Glutamate + D-Glucosamine 6-phosphate (R00768, EC 2.6.1.16). Catalysed by glutamine---fructose-6-phosphate transaminase (isomerizing): RAN89_03680, glmS (RAN89_17960).
Step 2: D-Glucosamine 6-phosphate => alpha-D-Glucosamine 1-phosphate. alpha-D-Glucosamine 1-phosphate <=> D-Glucosamine 6-phosphate (R02060, EC 5.4.2.10). Catalysed by phosphoglucosamine mutase: glmM (RAN89_09955).
Step 3: alpha-D-Glucosamine 1-phosphate => N-Acetyl-alpha-D-glucosamine 1-phosphate. Acetyl-CoA + alpha-D-Glucosamine 1-phosphate <=> CoA + N-Acetyl-alpha-D-glucosamine 1-phosphate (R05332, EC 2.3.1.157). Catalysed by bifunctional UDP-N-acetylglucosamine pyrophosphorylase / glucosamine-1-phosphate N-acetyltransferase: glmU (RAN89_17985).
Step 4: N-Acetyl-alpha-D-glucosamine 1-phosphate => UDP-N-acetyl-alpha-D-glucosamine. UTP + N-Acetyl-alpha-D-glucosamine 1-phosphate <=> Diphosphate + UDP-N-acetyl-alpha-D-glucosamine (R00416, EC 2.7.7.23). Catalysed by bifunctional UDP-N-acetylglucosamine pyrophosphorylase / glucosamine-1-phosphate N-acetyltransferase: glmU.
Step 5: UDP-N-acetyl-alpha-D-glucosamine => UDP-N-acetyl-3-(1-carboxyvinyl)-D-glucosamine. Phosphoenolpyruvate + UDP-N-acetyl-alpha-D-glucosamine <=> UDP-N-acetyl-3-(1-carboxyvinyl)-D-glucosamine + Orthophosphate (R00660, EC 2.5.1.7). Catalysed by UDP-N-acetylglucosamine 1-carboxyvinyltransferase: murA (RAN89_18310).
Step 6: UDP-N-acetyl-3-(1-carboxyvinyl)-D-glucosamine => UDP-N-acetylmuramate. UDP-N-acetylmuramate + NAD+ <=> UDP-N-acetyl-3-(1-carboxyvinyl)-D-glucosamine + NADH + H+ (R03191, EC 1.3.1.98). Catalysed by UDP-N-acetylmuramate dehydrogenase: murB (RAN89_16740). Alternatively: UDP-N-acetylmuramate + NADP+ <=> UDP-N-acetyl-3-(1-carboxyvinyl)-D-glucosamine + NADPH + H+ (R03192, EC 1.3.1.98). Catalysed by UDP-N-acetylmuramate dehydrogenase: murB.

[Reaction sequence 2]
Step 1: Sedoheptulose 7-phosphate <=> D-glycero-beta-D-manno-Heptose 7-phosphate (R05645, EC 5.3.1.28). Catalysed by D-sedoheptulose 7-phosphate isomerase: RAN89_01260, RAN89_05870.
Step 2: D-glycero-beta-D-manno-Heptose 7-phosphate => D-glycero-beta-D-manno-Heptose 1,7-bisphosphate. ATP + D-glycero-beta-D-manno-Heptose 7-phosphate <=> ADP + D-glycero-beta-D-manno-Heptose 1,7-bisphosphate (R05646, EC 2.7.1.167). Catalysed by D-glycero-beta-D-manno-heptose-7-phosphate kinase: rfaE1 (RAN89_09365).
Step 3: D-glycero-beta-D-manno-Heptose 1,7-bisphosphate => D-glycero-beta-D-manno-Heptose 1-phosphate. D-glycero-beta-D-manno-Heptose 1,7-bisphosphate + H2O <=> D-glycero-beta-D-manno-Heptose 1-phosphate + Orthophosphate (R05647, EC 3.1.3.82). Catalysed by D-glycero-D-manno-heptose 1,7-bisphosphate phosphatase: gmhB (RAN89_18550).
Step 4: D-glycero-beta-D-manno-Heptose 1-phosphate => ADP-D-glycero-beta-D-manno-heptose. ATP + D-glycero-beta-D-manno-Heptose 1-phosphate <=> Diphosphate + ADP-D-glycero-beta-D-manno-heptose (R05644, EC 2.7.7.70). Catalysed by D-glycero-beta-D-manno-heptose 1-phosphate adenylyltransferase: rfaE2 (RAN89_03910).
Step 5: ADP-D-glycero-beta-D-manno-heptose <=> ADP-L-glycero-beta-D-manno-heptose (R05176, EC 5.1.3.20). Catalysed by ADP-L-glycero-D-manno-heptose 6-epimerase: rfaD (RAN89_09360).

[Reaction sequence 3]
Step 1: D-Ribulose 5-phosphate => D-Arabinose 5-phosphate. D-Arabinose 5-phosphate <=> D-Ribulose 5-phosphate (R01530, EC 5.3.1.13). Catalysed by arabinose-5-phosphate isomerase: RAN89_03215.
Step 2: D-Arabinose 5-phosphate => 3-Deoxy-D-manno-octulosonate 8-phosphate. 3-Deoxy-D-manno-octulosonate 8-phosphate + Orthophosphate <=> Phosphoenolpyruvate + D-Arabinose 5-phosphate + H2O (R03254, EC 2.5.1.55). Catalysed by 2-dehydro-3-deoxyphosphooctonate aldolase (KDO 8-P synthase): kdsA (RAN89_15380).
Step 3: 3-Deoxy-D-manno-octulosonate 8-phosphate => 3-Deoxy-D-manno-octulosonate. 3-Deoxy-D-manno-octulosonate 8-phosphate + H2O <=> 3-Deoxy-D-manno-octulosonate + Orthophosphate (R03350, EC 3.1.3.45). Catalysed by 3-deoxy-D-manno-octulosonate 8-phosphate phosphatase (KDO 8-P phosphatase): RAN89_03220.
Step 4: 3-Deoxy-D-manno-octulosonate => CMP-3-deoxy-D-manno-octulosonate. CTP + 3-Deoxy-D-manno-octulosonate <=> Diphosphate + CMP-3-deoxy-D-manno-octulosonate (R03351, EC 2.7.7.38). Catalysed by 3-deoxy-manno-octulosonate cytidylyltransferase (CMP-KDO synthetase): kdsB (RAN89_14175).

[Reaction sequence 4]
Step 1: D-Glucose 1-phosphate => dTDP-glucose. dTTP + D-Glucose 1-phosphate <=> Diphosphate + dTDP-glucose (R02328, EC 2.7.7.24). Catalysed by glucose-1-phosphate thymidylyltransferase: rfbA (RAN89_07370).
Step 2: dTDP-glucose => dTDP-4-oxo-6-deoxy-D-glucose. dTDP-glucose <=> dTDP-4-oxo-6-deoxy-D-glucose + H2O (R06513, EC 4.2.1.46). Catalysed by dTDP-glucose 4,6-dehydratase: rfbB (RAN89_07380).
Step 3: dTDP-4-oxo-6-deoxy-D-glucose <=> dTDP-4-dehydro-beta-L-rhamnose (R06514, EC 5.1.3.13). Catalysed by dTDP-4-dehydrorhamnose 3,5-epimerase: rfbC (RAN89_07365), RAN89_12430.
Step 4: dTDP-4-dehydro-beta-L-rhamnose => dTDP-L-rhamnose. dTDP-L-rhamnose + NADP+ <=> dTDP-4-dehydro-beta-L-rhamnose + NADPH + H+ (R02777, EC 1.1.1.133). Catalysed by dTDP-4-dehydrorhamnose reductase: rfbD (RAN89_07375).

[Reaction sequence 5]
Step 1: UDP-N-acetyl-alpha-D-glucosamine => UDP-2-acetamido-2,6-dideoxy-beta-L-arabino-hexos-4-ulose. UDP-N-acetyl-alpha-D-glucosamine <=> UDP-2-acetamido-2,6-dideoxy-beta-L-arabino-hexos-4-ulose + H2O (R09697, EC 4.2.1.115). Catalysed by UDP-N-acetylglucosamine 4,6-dehydratase: RAN89_05195.
Step 2: UDP-2-acetamido-2,6-dideoxy-beta-L-arabino-hexos-4-ulose <=> UDP-2-acetamido-2,6-dideoxy-beta-L-lyxo-4-hexulose (R12553, EC 1.1.1.367). Catalysed by UDP-2-acetamido-2,6-beta-L-arabino-hexul-4-ose reductase: RAN89_05200.
Step 3: UDP-2-acetamido-2,6-dideoxy-beta-L-lyxo-4-hexulose => UDP-2-acetamido-2,6-dideoxy-beta-L-talose. UDP-2-acetamido-2,6-dideoxy-beta-L-lyxo-4-hexulose + NADPH + H+ <=> UDP-2-acetamido-2,6-dideoxy-beta-L-talose + NADP+ (R12552, EC 1.1.1.367). Catalysed by UDP-2-acetamido-2,6-beta-L-arabino-hexul-4-ose reductase: RAN89_05200.
Step 4: UDP-2-acetamido-2,6-dideoxy-beta-L-talose <=> UDP-N-acetyl-beta-L-fucosamine (R10676, EC 5.1.3.28). Catalysed by UDP-N-acetyl-L-fucosamine synthase: wecB (RAN89_05205).

[Reaction sequence 6]
Step 1: 1,6-Anhydro-N-acetyl-beta-muramate => N-Acetylmuramic acid 6-phosphate. ATP + 1,6-Anhydro-N-acetyl-beta-muramate + H2O <=> ADP + N-Acetylmuramic acid 6-phosphate (R12755, EC 2.7.1.170). Catalysed by anhydro-N-acetylmuramic acid kinase: RAN89_18210.
Step 2: N-Acetylmuramic acid 6-phosphate => N-Acetylmuramate. N-Acetylmuramic acid 6-phosphate + H2O <=> N-Acetylmuramate + Orthophosphate (R11785, EC 3.1.3.105). Catalysed by N-acetyl-D-muramate 6-phosphate phosphatase: gph (RAN89_09425).
Step 3: N-Acetylmuramate => N-Acetylmuramic acid alpha-1-phosphate. N-Acetylmuramate + ATP <=> N-Acetylmuramic acid alpha-1-phosphate + ADP (R11024, EC 2.7.1.221). Catalysed by N-acetylmuramate 1-kinase: RAN89_03315.
Step 4: N-Acetylmuramic acid alpha-1-phosphate => UDP-N-acetylmuramate. N-Acetylmuramic acid alpha-1-phosphate + UTP <=> UDP-N-acetylmuramate + Diphosphate (R11025, EC 2.7.7.99). Catalysed by N-acetyl-alpha-D-muramate 1-phosphate uridylyltransferase: RAN89_03395.

[Reaction sequence 7]
Step 1: alpha-D-Glucose => alpha-D-Glucose 6-phosphate. ATP + alpha-D-Glucose <=> ADP + alpha-D-Glucose 6-phosphate (R01786, EC 2.7.1.2). Catalysed by glucokinase: RAN89_18070.
Step 2: alpha-D-Glucose 6-phosphate => D-Glucose 1-phosphate. D-Glucose 1-phosphate <=> alpha-D-Glucose 6-phosphate (R00959, EC 5.4.2.2). Catalysed by phosphoglucomutase: RAN89_11520; phosphomannomutase / phosphoglucomutase: RAN89_16600.
Step 3: D-Glucose 1-phosphate => UDP-glucose. UTP + D-Glucose 1-phosphate <=> Diphosphate + UDP-glucose (R00289, EC 2.7.7.9). Catalysed by UTP---glucose-1-phosphate uridylyltransferase: RAN89_07520.

[Reaction sequence 8]
Step 1: UDP-N-acetyl-alpha-D-glucosamine => UDP-2-acetamido-4-dehydro-2,6-dideoxyglucose. UDP-N-acetyl-alpha-D-glucosamine <=> UDP-2-acetamido-4-dehydro-2,6-dideoxyglucose + H2O (R10266, EC 4.2.1.135). Catalysed by UDP-N-acetylglucosamine 4,6-dehydratase: RAN89_05230.
Step 2: UDP-2-acetamido-4-dehydro-2,6-dideoxyglucose => UDP-2-acetamido-2,6-dideoxy-alpha-D-glucose. UDP-2-acetamido-4-dehydro-2,6-dideoxyglucose + NADPH + H+ <=> UDP-2-acetamido-2,6-dideoxy-alpha-D-glucose + NADP+ (R12556, EC 1.1.1.426). Catalysed by UDP-N-acetyl-alpha-D-quinovosamine dehydrogenase: RAN89_05215. Alternatively: UDP-2-acetamido-4-dehydro-2,6-dideoxyglucose + NADH + H+ <=> UDP-2-acetamido-2,6-dideoxy-alpha-D-glucose + NAD+ (R12760, EC 1.1.1.426). Catalysed by UDP-N-acetyl-alpha-D-quinovosamine dehydrogenase: RAN89_05215.

[Reaction sequence 9]
Step 1: D-Fructose 6-phosphate <=> D-Mannose 6-phosphate. D-Mannose 6-phosphate <=> D-Fructose 6-phosphate (R00772, EC 5.3.1.8). Catalysed by mannose-1-phosphate guanylyltransferase / mannose-6-phosphate isomerase: RAN89_07525.
Step 2: D-Mannose 6-phosphate <=> D-Mannose 1-phosphate (R01818, EC 5.4.2.8). Catalysed by phosphomannomutase: RAN89_07395; phosphomannomutase / phosphoglucomutase: RAN89_16600.
Step 3: D-Mannose 1-phosphate => GDP-mannose. GTP + D-Mannose 1-phosphate <=> Diphosphate + GDP-mannose (R00885, EC 2.7.7.13). Catalysed by mannose-1-phosphate guanylyltransferase / mannose-6-phosphate isomerase: RAN89_07525.

[Reaction sequence 10]
Step 1: GDP-mannose => GDP-4-dehydro-6-deoxy-D-mannose. GDP-mannose <=> GDP-4-dehydro-6-deoxy-D-mannose + H2O (R00888, EC 4.2.1.47). Catalysed by GDPmannose 4,6-dehydratase: gmd (RAN89_07465).
Step 2: GDP-4-dehydro-6-deoxy-D-mannose => GDP-L-fucose. GDP-L-fucose + NADP+ <=> GDP-4-dehydro-6-deoxy-D-mannose + NADPH + H+ (R05692, EC 1.1.1.271). Catalysed by GDP-L-fucose synthase: RAN89_07460.

[Reaction sequence 11]
Step 1: UDP-glucose => UDP-glucuronate. UDP-glucose + H2O + 2 NAD+ <=> UDP-glucuronate + 2 NADH + 2 H+ (R00286, EC 1.1.1.22). Catalysed by UDPglucose 6-dehydrogenase: RAN89_07400, RAN89_12475.
Step 2: UDP-glucuronate <=> UDP-D-galacturonate (R01385, EC 5.1.3.6). Catalysed by UDP-glucuronate 4-epimerase: RAN89_05135.

[Reaction sequence 12 (genes listed for only part of it)]
Step 1: D-Glucose 1-phosphate => CDP-glucose. CTP + D-Glucose 1-phosphate <=> Diphosphate + CDP-glucose (R00956, EC 2.7.7.33). Catalysed by glucose-1-phosphate cytidylyltransferase: rfbF (RAN89_12440).
Step 2: CDP-glucose => CDP-4-dehydro-6-deoxy-D-glucose. CDP-glucose <=> CDP-4-dehydro-6-deoxy-D-glucose + H2O (R02426, EC 4.2.1.45). Catalysed by CDP-glucose 4,6-dehydratase: rfbG (RAN89_12435).
Step 3: CDP-4-dehydro-6-deoxy-D-glucose => CDP-4-dehydro-3,6-dideoxy-D-glucose. CDP-4-dehydro-3,6-dideoxy-D-glucose + NAD+ + H2O <=> CDP-4-dehydro-6-deoxy-D-glucose + NADH + H+ (R03391, EC 1.17.1.1). Catalysed by CDP-4-dehydro-6-deoxyglucose reductase, E3: RAN89_08505. Alternatively: CDP-4-dehydro-3,6-dideoxy-D-glucose + NADP+ + H2O <=> CDP-4-dehydro-6-deoxy-D-glucose + NADPH + H+ (R03392, EC 1.17.1.1). Catalysed by CDP-4-dehydro-6-deoxyglucose reductase, E3: RAN89_08505.
Step 4: CDP-4-dehydro-3,6-dideoxy-D-glucose => CDP-abequose. Reaction R08711. No gene is listed for this step.

[Reaction sequence 13 (genes listed for only part of it)]
Step 1: Sedoheptulose 7-phosphate <=> D-glycero-alpha-D-manno-Heptose 7-phosphate (R09769, EC 5.3.1.28). Catalysed by D-sedoheptulose 7-phosphate isomerase: RAN89_01260, RAN89_05870.
Step 2: D-glycero-alpha-D-manno-Heptose 7-phosphate => D-glycero-alpha-D-manno-Heptose 1,7-bisphosphate. Reaction R09770. No gene is listed for this step.
Step 3: D-glycero-alpha-D-manno-Heptose 1,7-bisphosphate => D-glycero-alpha-D-manno-Heptose 1-phosphate. D-glycero-alpha-D-manno-Heptose 1,7-bisphosphate + H2O <=> D-glycero-alpha-D-manno-Heptose 1-phosphate + Orthophosphate (R09771, EC 3.1.3.83). Catalysed by D-glycero-D-manno-heptose 1,7-bisphosphate phosphatase: gmhB.
Step 4: D-glycero-alpha-D-manno-Heptose 1-phosphate => GDP-D-glycero-alpha-D-manno-heptose. Reaction R09772. No gene is listed for this step.

[Further reactions]
- UDP-glucuronate => UDP-D-xylose. UDP-glucuronate <=> UDP-D-xylose + CO2 (R01384, EC 4.1.1.35). Catalysed by UDP-glucuronate decarboxylase: RAN89_12470.
- UDP-glucose <=> UDP-alpha-D-galactose (R00291, EC 5.1.3.2). Catalysed by UDP-glucose 4-epimerase: galE (RAN89_05140), galE (RAN89_07515).
- D-Glucose 1-phosphate => ADP-glucose. ATP + D-Glucose 1-phosphate <=> Diphosphate + ADP-glucose (R00948, EC 2.7.7.27). Catalysed by glucose-1-phosphate adenylyltransferase: glgC (RAN89_11525).
- alpha-D-Glucose 6-phosphate <=> D-Fructose 6-phosphate (R13199, EC 5.3.1.9). Catalysed by glucose-6-phosphate isomerase: pgi (RAN89_17795).
- N-Acetyl-D-glucosamine => N-Acetyl-alpha-D-glucosamine 1-phosphate. N-Acetyl-D-glucosamine + ATP <=> N-Acetyl-alpha-D-glucosamine 1-phosphate + ADP (R08968, EC 2.7.1.162, 2.7.1.-). Catalysed by N-acetylmuramate 1-kinase: RAN89_03315.
- D-Fructose => D-Fructose 6-phosphate. ATP + D-Fructose <=> ADP + D-Fructose 6-phosphate (R00760, EC 2.7.1.4). Catalysed by fructokinase: RAN89_09520.

The pathway described above: Biosynthesis of nucleotide sugars - Rhodoferax mekongensis
KEGG pathway rmk01250
Class: Pathway map

[Modules complete in this genome]
- CMP-KDO biosynthesis, ribulose-5P => CMP-KDO (M00063)
- ADP-LDmanHep biosynthesis, sedoheptulose-7P => ADP-LDmanHep (M00064)
- UDP-Glc biosynthesis, Glc => UDP-Glc (M00549)
- dTDP-L-Rha biosynthesis, Glc-1P => dTDP-L-Rha (M00793)
- UDP-L-FucNAc biosynthesis, UDP-GlcNAc => UDP-L-FucNAc (M00923)
- UDP-GlcNAc biosynthesis, prokaryotes, Fru-6P => UDP-GlcNAc (M00909)
- UDP-MurNAc biosynthesis, Fru-6P => UDP-MurNAc (M00995)
- GDP-L-Fuc biosynthesis, GDP-Man => GDP-L-Fuc (M01016)
- UDP-GlcA/GalA biosynthesis, UDP-Glc => UDP-GlcA => UDP-GalA (M00999)
- UDP-QuiNAc biosynthesis, UDP-GlcNAc => UDP-QuiNAc (M01009)
- UDP-MurNAc biosynthesis, anhMurNAc => UDP-MurNAc (M00996)
- GDP-Man biosynthesis, Fru-6P => GDP-Man (M01000)
